Organism: Bos taurus
Category: Metabolite Pathway / Metabolic
Propagated by homology from SMP0019091

Description:
A triglyceride (TG, triacylglycerol, TAG, or triacylglyceride) is an ester derived from glycerol and three fatty acids. Triglycerides are the main constituents of body fat in humans and other animals, as well as vegetable fat. They are also present in the blood to enable the bidirectional transference of adipose fat and blood glucose from the liver, and are a major component of human skin oils. (Wikipedia) De novo biosynthesis of triglycerides is also known as the phosphatidic acid pathway, and it is mainly associated with the liver and adipose tissue. All membrane-localized enzymes are coloured dark green in the image. First, dihydroxyacetone phosphate (or glycerone phosphate) from glycolysis is used by the cytosolic enzyme glycerol-3-phosphate dehydrogenase [NAD(+)] to synthesize sn-glycerol 3-phosphate. Second, the mitochondrial outer membrane enzyme glycerol-3-phosphate acyltransferase esterifies an acyl-group to the sn-1 position of sn-glycerol 3-phosphate to form 1-acyl-sn-glycerol 3-phosphate (lysophosphatidic acid or LPA). The next three steps are localized to the endoplasmic reticulum membrane. The enzyme 1-acyl-sn-glycerol-3-phosphate acyltransferase converts LPA into phosphatidic acid (1,2-diacyl-sn-glycerol 3-phosphate) by esterifying an acyl-group to the sn-2 position of the glycerol backbone. Next, magnesium-dependent phosphatidate phosphatase catalyzes the conversion of phosphatidic acid into diacylglycerol. Last, the enzyme diacylglycerol O-acyltransferase synthesizes triacylglycerol from diacylglycerol and a fatty acyl-CoA.

Reactions among these elements:
1. Dihydroxyacetone phosphate + NADH => Glycerol 3-phosphate + NAD; catalysed by Glycerol-3-phosphate dehydrogenase [NAD(+)], cytoplasmic (GPD1)
2. Eicosanoyl-CoA + Glycerol 3-phosphate => Coenzyme A + LysoPA(20:0/0:0); catalysed by Glycerol-3-phosphate acyltransferase (GNPAT)
3. LysoPA(20:0/0:0) + Oleoyl-CoA => Coenzyme A + PA(20:0/18:1(9Z)); catalysed by 1-Acyl-sn-glycerol-3-phosphate acyltransferase
4. PA(20:0/18:1(9Z)) + Water => DG(20:0/18:1(9Z)/0:0) + Phosphate; catalysed by Phosphatidate phosphatase
5. DG(20:0/18:1(9Z)/0:0) + Docosanoyl-CoA => TG(20:0/18:1(9Z)/22:0) + Coenzyme A; catalysed by Diacylglycerol O-acyltransferase

Proteins:
Glycerol-3-phosphate dehydrogenase [NAD(+)], cytoplasmic (GPD1, Q5EA88)

Metabolites:
Coenzyme A; DG(20:0/18:1(9Z)/0:0); Dihydroxyacetone phosphate; Docosanoyl-CoA; Eicosanoyl-CoA; Glycerol 3-phosphate; Hydrogen Ion; LysoPA(20:0/0:0); NAD; NADH; Oleoyl-CoA; PA(20:0/18:1(9Z)); Phosphate; TG(20:0/18:1(9Z)/22:0); Water

References:
PMID 16305752, PMID 16276094, PMID 11860120, PMID 19393038, PMID 11827942, PMID 12077321

Pathway: De Novo Triacylglycerol Biosynthesis TG(20:0/18:1(9Z)/22:0) (SMP0152753, PW154422)